Alternate Carbon and Nitrogen source, Dipeptide Metabolism in an organism or community that the file does not name
Subsystem of 793 (emmaatlls/git_repository_emma), a genome-scale metabolic model of an organism or community that the file does not name. It holds 19 reactions and 4 genes.
The model file names no subsystems; reactions are grouped by the subsystem or pathway that their identifiers have in BiGG, VMH, KEGG or MetaCyc, so a group may be only a fragment of its pathway.

- 5-Amino-2-oxopentanoate <-> 1-Pyrroline-2-carboxylate + H2O + H+ in the cytosol. 1 Pyrroline 2 carboxylate cyclation, spontaneous (no gene).
- L alaninylhistidine + H2O -> L-Alanine + L-Histidine in the cytosol. Aminopeptidase  Ala His, encoded by COIDJP_01957 or COIDJP_04299.
- L alaninylleucine + H2O -> L-Alanine + L-Leucine in the cytosol. Aminopeptidase  Ala Leu, encoded by COIDJP_01957 or COIDJP_04299.
- H2O + Leucylleucine <-> 2 L-Leucine in the cytosol. Hydrolysis of Leucylleucine in the small intestine for cellular uptake (EC 3.4.13), encoded by COIDJP_01957 or COIDJP_04299.
- L alaninylthreonine + H2O -> L-Alanine + L-Threonine in the cytosol. Aminopeptidase  Ala Thr, encoded by COIDJP_01957 or COIDJP_04299.
- L alaninyltryptophan + H2O -> L-Alanine + L-Tryptophan in the cytosol. Aminopeptidase  Ala Trp, encoded by COIDJP_01957 or COIDJP_04299.
- L glycinylglutamine + H2O -> L-Glutamine + Glycine in the cytosol. Aminopeptidase  Gly Gln, encoded by COIDJP_01957 or COIDJP_04299.
- L glycinylglutamate + H2O -> L-Glutamate + Glycine in the cytosol. Aminopeptidase  Gly Glu, encoded by COIDJP_01957 or COIDJP_04299.
- L Glycinylmethionine + H2O -> Glycine + L-Methionine in the cytosol. Aminopeptidase  Gly Met, encoded by COIDJP_01957 or COIDJP_04299.
- L glycinylserine + H2O -> Glycine + L-Serine in the cytosol. Aminopeptidase  Gly Ser, encoded by COIDJP_01957 or COIDJP_04299.
- H2O + L histidinylglycine -> Glycine + L-Histidine in the cytosol. Aminopeptidase  His Gly, encoded by COIDJP_01957 or COIDJP_04299.
- H2O + L histidinylhistidine -> 2 L-Histidine in the cytosol. Aminopeptidase  His His, encoded by COIDJP_01957 or COIDJP_04299.
- Beta Alaninamide + H2O -> Beta-Alanine + Ammonium in the cytosol. Beta Alaninamide amidohydrolase, encoded by COIDJP_02446 or COIDJP_03076.
- Beta alanylL alanine + H2O -> D-Alanine + L-Alanine in the cytosol. Beta alanine L alanine dipeptidase, encoded by COIDJP_03076.
- Beta alanyl beta alanine + H2O -> 2 D-Alanine in the cytosol. Beta alanine beta alanine dipeptidase, encoded by COIDJP_03076.
- Beta alanylL glycine + H2O -> D-Alanine + Glycine in the cytosol. Beta alanine L glycine dipeptidase, encoded by COIDJP_03076.
- Beta alanylL leucine + H2O -> D-Alanine + L-Leucine in the cytosol. Beta alanine L leucine dipeptidase, encoded by COIDJP_03076.
- Glycylglycine + H2O -> 2 Glycine in the cytosol. Hydrolysis of glycylycine for uptake, encoded by COIDJP_01957 or COIDJP_04299.
- Glycylphenylalanine + H2O -> Glycine + L-Phenylalanine in the cytosol. Hydrolysis of glycylphenylalanine (EC 3.4.11.2), encoded by COIDJP_01957 or COIDJP_04299.